One subsystem of AGORA2 Bacillus cereus VD022, a genome-scale metabolic model of Bacillus cereus VD022, version 2.01: 23 reactions and 40 genes.

- 3,4-Dihydroxypyridine + O-Acetyl-L-serine <-> 3-(3,4-Dihydroxypyridin-1-yl)-L-alanine + Acetate + 2 H+ in the cytosol. O3-Acetyl-L-serine acetate-lyase (adding 3,4-dihydroxypyridin-1-yl), encoded by IC1_RS07515.
- L-aspartate + ATP -> 4-Phospho-L-aspartate + ADP in the cytosol. aspartate kinase, irreversible, encoded by 718223.3.1213.peg or 718223.3.3913.peg.
- L-Aspartate 4-semialdehyde + NADP+ + phosphate <-> 4-Phospho-L-aspartate + H+ + NADPH in the cytosol. aspartate-semialdehyde dehydrogenase (EC 1.2.1.11), encoded by 718223.3.1212_2.peg or 718223.3.2629_2.peg.
- Choline + NAD+ -> betaine aldehyde + H+ + NADH in the cytosol. choline dehydrogenase (EC 1.1.1.-, 1.1.1.1), encoded by IC1_RS13400 or WP_000901741.1 or WP_000644524.1 or WP_002082732.1 or WP_000645238.1 or IC1_RS11565 or WP_001158664.1 or IC1_RS02850 or WP_000642190.1.
- Hydrogen sulfide + L-serine -> L-cysteine + H2O in the cytosol. L-Serine hydro-lyase (adding homocysteine), encoded by IC1_RS02840.
- O2 + D-proline -> 1-pyrroline-2-carboxylate + Hydrogen peroxide + H+ in the cytosol. pro-D[c]:oxygen oxidoreductase (deaminating) (EC 1.4.3.3), encoded by IC1_RS10650.
- L-serine + 5,6,7,8-Tetrahydrofolate <-> Glycine + H2O + 5,10-Methylenetetrahydrofolate in the cytosol. Glycine Hydroxymethyltransferase, Reversible (EC 2.1.2.1), encoded by 718223.3.4892.peg.
- Glycine + H+ + Lipoylprotein -> S-Aminomethyldihydrolipoylprotein + CO2 in the cytosol. glycine-cleavage complex (EC 1.4.4.2), encoded by IC1_RS03555 or IC1_RS03550.
- S-Aminomethyldihydrolipoylprotein + 5,6,7,8-Tetrahydrofolate -> Dihydrolipolprotein + 5,10-Methylenetetrahydrofolate + Ammonium in the cytosol. glycine cleavage complex (EC 2.1.2.10), encoded by (IC1_RS03545 and IC1_RS26535) or (IC1_RS25825 or WP_000088578.1).
- Dihydrolipolprotein + NAD+ -> H+ + Lipoylprotein + NADH in the cytosol. glycine-cleavage complex (EC 1.8.1.4), encoded by (unknown gene and IC1_RS26535) or (IC1_RS26535 and IC1_RS03550 and IC1_RS03555).
- Acetyl-CoA + Glycine <-> L-2-amino-3-oxobutanoic acid + CoA in the cytosol. glycine C-acetyltransferase (EC 2.3.1.29), encoded by 718223.3.5684_4.peg.
- H+ + 3-hydroxypyruvate + NADH <-> D-glycerate + NAD+ in the cytosol. glycerate dehydrogenase (EC 1.1.1.29), encoded by (IC1_RS17105 or IC1_RS26985) or (IC1_RS17105 or IC1_RS26985) or (IC1_RS26985 or IC1_RS17105).
- H+ + 3-hydroxypyruvate + NADPH <-> D-glycerate + NADP+ in the cytosol. Glycerate dehydrogenase (NADP) (EC 1.1.1.79, 1.1.1.81), encoded by (IC1_RS17105 or IC1_RS26985) or (IC1_RS17105 or IC1_RS26985).
- L-homoserine + NAD+ <-> L-Aspartate 4-semialdehyde + H+ + NADH in the cytosol. homoserine dehydrogenase (NADH) (EC 1.1.1.3), encoded by 718223.3.2434.peg or 718223.3.4057.peg or 718223.3.4803.peg.
- L-homoserine + NADP+ <-> L-Aspartate 4-semialdehyde + H+ + NADPH in the cytosol. homoserine dehydrogenase (NADPH) (EC 1.1.1.3), encoded by 718223.3.2434.peg or 718223.3.4057.peg or 718223.3.4803.peg.
- ATP + L-homoserine -> ADP + H+ + O-phosphonato-L-homoserine(2-) in the cytosol. homoserine kinase (EC 2.7.1.39), encoded by 718223.3.4059_6.peg.
- H2O + O-phosphonato-L-homoserine(2-) -> phosphate + L-threonine in the cytosol. Threonine Synthase (EC 4.2.3.1), encoded by 718223.3.4058.peg.
- NAD+ + L-threonine -> L-2-amino-3-oxobutanoic acid + H+ + NADH in the cytosol. L-threonine dehydrogenase (EC 1.1.1.103), encoded by 718223.3.5683.peg.
- L-threonine -> 2-Oxobutanoate + Ammonium in the cytosol. L-Threonine Deaminase (EC 4.3.1.19), encoded by 718223.3.2597_2.peg or 718223.3.3946_3.peg.
- 3-Phospho-D-glycerate + NAD+ <-> 3-phosphonatooxypyruvate(3-) + H+ + NADH in the cytosol. 3-Phospho-D-glycerateNAD+ 2-oxidoreductase (EC 1.1.1.95), encoded by 718223.3.1794.peg.
- 3-phosphonatooxypyruvate(3-) + L-glutamate -> 2-Oxoglutarate + O-Phospho-L-serine in the cytosol. Phosphoserine Transaminase (EC 2.6.1.52), encoded by 718223.3.1793_2.peg.
- H2O + O2 + Sarcosine -> formaldehyde + Glycine + Hydrogen peroxide in the cytosol. sarcosine oxidase (EC 1.5.3.1), encoded by IC1_RS10630 and unknown gene.
- D-serine -> Ammonium + Pyruvate in the cytosol. d_Serine deaminase (EC 4.3.1.18), encoded by (IC1_RS18925 or IC1_RS12225) or WP_000658547.1.

Genes: IC1_RS07515, 718223.3.1212_2.peg, 718223.3.2629_2.peg, 718223.3.1213.peg, 718223.3.3913.peg, IC1_RS13400, WP_000901741.1, WP_000644524.1, WP_002082732.1, WP_000645238.1, IC1_RS11565, WP_001158664.1, IC1_RS02850, WP_000642190.1, IC1_RS02840, IC1_RS10650, IC1_RS03555, IC1_RS03550, IC1_RS03545, IC1_RS26535, IC1_RS25825, WP_000088578.1, 718223.3.4892.peg, 718223.3.5684_4.peg, IC1_RS17105, IC1_RS26985, 718223.3.2434.peg, 718223.3.4057.peg, 718223.3.4803.peg, 718223.3.4059_6.peg, 718223.3.1794.peg, 718223.3.1793_2.peg, IC1_RS10630, IC1_RS18925, IC1_RS12225, WP_000658547.1, 718223.3.5683.peg, 718223.3.2597_2.peg, 718223.3.3946_3.peg, 718223.3.4058.peg

Subsystem: Glycine, serine, alanine, and threonine metabolism